Galactose metabolism in Streptomyces albus J1074
Subsystem of SalbSEED (Salb-GEM), a genome-scale metabolic model of Streptomyces albus J1074. It holds 8 reactions and 13 genes.
The model file names no subsystems; reactions are grouped by the subsystem or pathway that their identifiers have in BiGG, VMH, KEGG or MetaCyc, so a group may be only a fragment of its pathway.

reaction | equation | compartment | EC | gene rule | PMID
UDPglucose 4-epimerase | UDP-glucose <=> UDP-galactose | cytosol_0 | 5.1.3.2 | XNR_1878 or XNR_2077 or XNR_3523 | -
UTP alpha D galactose 1 phosphate uridylyltransferase c | UTP + D-Galactose 1-phosphate <=> PPi + UDP-galactose | cytosol_0 | 2.7.7.10 | XNR_2078 | -
D-Galactose 6-phosphate ketol-isomerase | 6-Phospho-D-galactose <=> D-Tagatose 6-phosphate | cytosol_0 | 5.3.1.26 | XNR_3312 | -
ATP:D-tagatose-6-phosphate 1-phosphotransferase | ATP + D-Tagatose 6-phosphate <=> ADP + H+ + D-Tagatose 1,6-biphosphate | cytosol_0 | 2.7.1.11, 2.7.1.144, 2.7.1.56 | (XNR_2410 and XNR_0027) or (XNR_1407 or XNR_5592) or XNR_2076 | -
D tagatose 1 6 bisphosphate D glyceraldehyde 3 phosphate lyase glycerone phosphate forming c | D-Tagatose 1,6-biphosphate <=> Glycerone-phosphate + Glyceraldehyde3-phosphate | cytosol_0 | 4.1.2.40 | XNR_2411 | -
2 dehydro 3 deoxy D galactonate 6 phosphate D glyceraldehyde 3 phosphate lyase pyruvate forming c | 2-Dehydro-3-deoxy-D-galactonate 6-phosphate <=> Pyruvate + Glyceraldehyde3-phosphate | cytosol_0 | 4.1.2.21, 4.1.2.55 | XNR_3434 | -
Raffinose fructohydrolase | H2O + Melitose => D-Fructose + Melibiose | cytosol_0 | 3.2.1.26 | XNR_0623 | -
ATP:D-galactose 1-phosphotransferase | ATP + Galactose <=> ADP + H+ + D-Galactose 1-phosphate | cytosol_0 | 2.7.1.6 | XNR_2076 | -

Genes: XNR_2410, XNR_0027, XNR_1407, XNR_5592, XNR_2076, XNR_1878, XNR_2077, XNR_3523, XNR_2411, XNR_3312, XNR_2078, XNR_0623, XNR_3434